One subsystem of combined_model (LewisLabUCSD/celegans_reconciliation), a genome-scale metabolic model of an organism or community that the file does not name: 6 reactions and 3 genes.

reaction | equation | compartment | EC | gene rule | PMID
UDP-glucose 4-epimerase | UDPglucose <-> UDPgalactose | mitochondrion | 5.1.3.2 | gale-1 | -
UDP-glucose--hexose-1-phosphate uridylyltransferase | alpha-D-Galactose 1-phosphate + UDPglucose <-> D-Glucose 1-phosphate + UDPgalactose | mitochondrion | 2.7.7.12 | ZK1058.3 | -
UDP-glucose 4-epimerase | UDPglucose <-> UDPgalactose | cytosol | 5.1.3.2 | gale-1 | -
UDP-glucose--hexose-1-phosphate uridylyltransferase | alpha-D-Galactose 1-phosphate + UDPglucose <-> D-Glucose 1-phosphate + UDPgalactose | cytosol | 2.7.7.12 | ZK1058.3 | -
Galactokinase | Alpha-D-galactose + ATP -> alpha-D-Galactose 1-phosphate + H+ + ADP | mitochondrion | 2.7.1.6 | tag-96 | -
Galactokinase | Alpha-D-galactose + ATP -> alpha-D-Galactose 1-phosphate + H+ + ADP | cytosol | 2.7.1.6 | tag-96 | -

Subsystem: amino sugar and nucleotide sugar metabolism, galactose degradation, Galactose metabolism